Path2Models BMID000000141513: Tetracycline biosynthesis
Organism: Thermomonospora curvata (strain ATCC 19995 / DSM 43183 / JCM 3096 / NCIMB 10081)
1 reaction and 4 genes.
The model assigns no subsystems; reactions are grouped by the KEGG pathway of their KEGG reaction, so a group may be only a fragment of its pathway. Arrows are two-way because the pipeline did not curate directions.

1. Acetyl-CoA:carbon-dioxide ligase (ADP-forming), EC 6.4.1.2
   H(+) + malonyl-CoA(5-) + ADP + phosphate <-> acetyl-CoA(4-) + ATP + bicarbonate  (intracellular)
   Genes: Tcur_1213 or Tcur_3703 or Tcur_1976 or Tcur_4175